Pathway: Vancomycin resistance - Campylobacter jejuni subsp. jejuni MTVDSCj20
KEGG pathway cjv01502
Organism: Campylobacter jejuni subsp. jejuni MTVDSCj20 (Prokaryotes > Bacteria > Campylobacterota > Campylobacter)
The steps and any description are KEGG's general ones. This genome's genes are matched to them by orthology.
Class: Human Diseases > Drug resistance: antimicrobial

Genes
- ddlA (MTVDSCj20_0807): D-alanine--D-alanine ligase [K01921; EC 6.3.2.4]
- alr (MTVDSCj20_0902): alanine racemase [K01775; EC 5.1.1.1]
- murF (MTVDSCj20_0804): D-alanyl-D-alanine-adding enzyme [K01929; EC 6.3.2.10]
- mraY (MTVDSCj20_0407): phospho-N-acetylmuramoyl-pentapeptide transferase [K01000; EC 2.7.8.13]
- murG (MTVDSCj20_1041): N-acetylglucosaminyl transferase [K02563; EC 2.4.1.227]
